One subsystem of KBase model GCF_000828635.1, a genome-scale metabolic model of Sulfuritalea hydrogenivorans sk43H: 7 reactions and 5 genes.
The model file names no subsystems; reactions are grouped by the subsystem or pathway that their identifiers have in BiGG, VMH, KEGG or MetaCyc, so a group may be only a fragment of its pathway.

reaction | equation | compartment | EC | gene rule | PMID
5-methyltetrahydrofolate:NADP+ oxidoreductase | NADP + 5-Methyltetrahydrofolate ⇌ NADPH + H+ + 5-10-Methylenetetrahydrofolate | cytosol | 1.5.1.20 | SUTH_RS16300 | -
5,10-methylenetetrahydrofolate:NADP+ oxidoreductase | NADP + 5-10-Methylenetetrahydrofolate ⇌ NADPH + 5-10-Methenyltetrahydrofolate | cytosol | 1.5.1.5 | SUTH_RS14885 | -
5,10-Methenyltetrahydrofolate 5-hydrolase(decyclizing) | H2O + 5-10-Methenyltetrahydrofolate ⇌ H+ + 10-Formyltetrahydrofolate | cytosol | 3.5.4.9 | SUTH_RS14885 | -
5-methyltetrahydrofolate:NAD+ oxidoreductase | NAD + 5-Methyltetrahydrofolate ⇌ NADH + H+ + 5-10-Methylenetetrahydrofolate | cytosol | 1.5.1.20 | SUTH_RS16300 | -
5-Formyltetrahydrofolate cyclo-ligase (ADP-forming) | ATP + 5-Formyltetrahydrofolate → ADP + Phosphate + 5-10-Methenyltetrahydrofolate | cytosol | 6.3.3.2 | SUTH_RS17785 | -
5,6,7,8-Tetrahydrofolate:NADP+ oxidoreductase | NADP + Tetrahydrofolate ⇌ NADPH + H+ + Dihydrofolate | cytosol | 1.5.1.3 | SUTH_RS00925 or SUTH_RS15815 | -
Dihydrofolate:NADP+ oxidoreductase | NADP + Dihydrofolate ⇌ NADPH + H+ + Folate | cytosol | 1.5.1.3 | SUTH_RS00925 or SUTH_RS15815 | -

Subsystem: One carbon pool by folate